One subsystem of AGORA 1.03 Enterococcus hirae ATCC 9790, a genome-scale metabolic model of Enterococcus hirae ATCC 9790: 23 reactions and 26 genes.

1. Deoxyribokinase, EC 2.7.1.15
   ATP + 2-deoxy-D-ribose => 2-deoxy-D-ribose 5-phosphate(2-) + ADP + H+  (cytosol)
   Genes: g.27747.CDS.712

2. 2-Deoxy-D-ribose-5-phosphate acetaldehyde-lyase
   2-deoxy-D-ribose 5-phosphate(2-) <=> acetaldehyde + Glyceraldehyde 3-phosphate  (cytosol)
   Genes: g.27747.CDS.257

3. 2-dehydro-3-deoxy-D-gluconate-6-phosphate
   2-Dehydro-3-deoxy-D-gluconate 6-phosphate <=> Glyceraldehyde 3-phosphate + pyruvate  (cytosol)
   Genes: g.27747.CDS.185 and unknown gene

4. Transaldolase, EC 2.2.1.2
   Glyceraldehyde 3-phosphate + Sedoheptulose 7-phosphate <=> D-Erythrose 4-phosphate + D-Fructose 6-phosphate  (cytosol)

5. Sedoheptulose 1,7-bisphosphate D-glyceraldehyde-3-phosphate-lyase, EC 4.1.2, 4.1.2.13
   Sedoheptulose 1,7-bisphosphate <=> Dihydroxyacetone phosphate + D-Erythrose 4-phosphate  (cytosol)
   Genes: g.27747.CDS.1006 or g.27747.CDS.832 or g.27747.CDS.1389

6. Transketolase, EC 2.2.1.1
   D-Erythrose 4-phosphate + D-xylulose 5-phosphate(2-) <=> D-Fructose 6-phosphate + Glyceraldehyde 3-phosphate  (cytosol)
   Genes: 768486.3.peg.2339

7. Transketolase, EC 2.2.1.1
   alpha-D-Ribose 5-phosphate + D-xylulose 5-phosphate(2-) <=> Glyceraldehyde 3-phosphate + Sedoheptulose 7-phosphate  (cytosol)
   Genes: 768486.3.peg.2339

8. ATPSedoheptulose 7-phosphate 1-phosphotransferase, EC 2.7.1, 2.7.1.11
   ATP + Sedoheptulose 7-phosphate => ADP + H+ + Sedoheptulose 1,7-bisphosphate  (cytosol)
   Genes: g.27747.CDS.2211 or (g.27747.CDS.970 or g.27747.CDS.955)

9. 2-Deoxy-D-Ribose 1-Phosphate 1, 5-Phosphomutase Ec:5.4.2.7
   2-Deoxy-D-ribose 1-phosphate <=> 2-deoxy-D-ribose 5-phosphate(2-)  (cytosol)
   Genes: g.27747.CDS.485

10. beta-D-Glucose-6-phosphateNADP+ 1-oxoreductase, EC 1.1.1.363, 1.1.1.49
   beta-D-glucose 6-phosphate + NADP+ <=> 6-phospho-D-glucono-1,5-lactone + H+ + NADPH  (cytosol)
   Genes: 768486.3.peg.64

11. Glucose 6-Phosphate Dehydrogenase, EC 1.1.1.363, 1.1.1.49
   D-Glucose 6-phosphate + NADP+ <=> 6-phospho-D-glucono-1,5-lactone + H+ + NADPH  (cytosol)
   Genes: 768486.3.peg.64

12. 6-Phosphogluconolactonase, EC 3.1.1.31
   6-phospho-D-glucono-1,5-lactone + H2O => 6-Phospho-D-gluconate + H+  (cytosol)
   Genes: 768486.3.peg.414

13. Phosphogluconate Dehydrogenase, EC 1.1.1.351, 1.1.1.44
   6-Phospho-D-gluconate + NADP+ => CO2 + NADPH + D-ribulose 5-phosphate(2-)  (cytosol)
   Genes: 768486.3.peg.2657

14. Ribulose 5-Phosphate 3-Epimerase, EC 5.1.3.1
   D-ribulose 5-phosphate(2-) <=> D-xylulose 5-phosphate(2-)  (cytosol)
   Genes: (g.27747.CDS.956 or g.27747.CDS.1118) or g.27747.CDS.208

15. Ribose-5-Phosphate Isomerase, EC 5.3.1.6
   alpha-D-Ribose 5-phosphate <=> D-ribulose 5-phosphate(2-)  (cytosol)
   Genes: 768486.3.peg.892

16. phosphogluconate dehydrogenase, NAD-dependent
   6-Phospho-D-gluconate + NAD+ => CO2 + NADH + D-ribulose 5-phosphate(2-)  (cytosol)
   Genes: g.27747.CDS.2005

17. gluconokinase, EC 2.7.1.12
   ATP + D-gluconate => 6-Phospho-D-gluconate + ADP + H+  (cytosol)
   Genes: g.27747.CDS.451 or g.27747.CDS.451

18. beta-D-Glucose:NAD+ 1-oxoreductase
   beta D-glucose + NAD+ <=> Gluconolactone + H+ + NADH  (cytosol)
   Genes: 768486.3.peg.1958 or 768486.3.peg.2136

19. beta-D-Glucose:NADP+ 1-oxoreductase
   beta D-glucose + NADP+ <=> Gluconolactone + H+ + NADPH  (cytosol)
   Genes: 768486.3.peg.1958 or 768486.3.peg.2136

20. Phosphopentomutase, EC 5.4.2, 5.4.2.2, 5.4.2.7
   alpha-D-Ribose 1-phosphate <=> alpha-D-Ribose 5-phosphate  (cytosol)
   Genes: g.27747.CDS.485 or g.27747.CDS.427

21. Phosphoribosylpyrophosphate Synthetase, EC 2.7.6.1
   ATP + alpha-D-Ribose 5-phosphate <=> AMP + H+ + 5-Phospho-alpha-D-ribose 1-diphosphate  (cytosol)
   Genes: g.27747.CDS.1048 or g.27747.CDS.1613

22. Ribokinase, EC 2.7.1.15
   ATP + D-ribose => ADP + H+ + alpha-D-Ribose 5-phosphate  (cytosol)
   Genes: g.27747.CDS.712

23. D-Ribulokinase
   ATP + D-ribulose => ADP + H+ + D-ribulose 5-phosphate(2-)  (cytosol)
   Genes: g.27747.CDS.2369

Genes: g.27747.CDS.712, g.27747.CDS.257, g.27747.CDS.185, g.27747.CDS.1006, g.27747.CDS.832, g.27747.CDS.1389, 768486.3.peg.64, 768486.3.peg.2657, g.27747.CDS.2005, g.27747.CDS.451, 768486.3.peg.1958, 768486.3.peg.2136, g.27747.CDS.2211, g.27747.CDS.970, g.27747.CDS.955, 768486.3.peg.414, g.27747.CDS.485, g.27747.CDS.427, g.27747.CDS.1048, g.27747.CDS.1613, g.27747.CDS.2369, g.27747.CDS.956, g.27747.CDS.1118, g.27747.CDS.208, 768486.3.peg.892, 768486.3.peg.2339

Subsystem: Pentose phosphate pathway